2702.513 (emmamglass/bacterialvaginosis_interactions): Selenocompound metabolism
Organism: Gardnerella vaginalis
4 reactions and 5 genes.
The model file names no subsystems; reactions are grouped by the subsystem or pathway that their identifiers have in BiGG, VMH, KEGG or MetaCyc, so a group may be only a fragment of its pathway.
The model names genes by KEGG entries, such as gva:HMPREF0424_0934. These are probably homologs, not this organism's own genes.

- Selenohomocysteine + 5-Methyltetrahydropteroyltri-L-glutamate ⇌ Selenomethionine + Tetrahydropteroyltri-L-glutamate in the cytosol. 5-methyltetrahydropteroyltri-L-glutamate:L-selenohomocysteine Se-methyltransferase (EC 2.1.1.13, 2.1.1.14), encoded by gva:HMPREF0424_0934.
- Selenate + ATP ⇌ PPi + Adenylylselenate in the cytosol. ATP:selenate adenylyltransferase (EC 2.7.7.4), encoded by bra:BRADO1063 or bsym:CIT39_26695 or pcay:FRD00_13355.
- Selenite + 3 NADPH + 4 H+ ⇌ Selenide + 3 H2O + 3 NADP in the cytosol. Hydrogen selenide:NADP+ oxidoreductase (EC 1.8.1.-, 1.8.1.9), encoded by lbm:DS830_04655.
- Methylselenic acid + 2 NADPH + 3 H+ ⇌ Methaneselenol + 2 H2O + 2 NADP in the cytosol. methaneselenol:NADP+ oxidoreductase (EC 1.8.1.9), encoded by lbm:DS830_04655.